A KEGG organism pathway
Organism: Burkholderia multivorans ATCC BAA-247 (Prokaryotes > Bacteria > Betaproteobacteria > Burkholderia)
Derived from the reference map by orthology, which does not show that the pathway is active here.

## Interactions and regulation (reference wiring, genes placed by orthology)
  Key: -> activation, -| inhibition, => induced expression, =| repressed expression, --- binding, -+- dissociation, ..> indirect effect, -/- lost interaction, ... state change.
  ptsP -> NP80_2977 [ptsH] (phosphorylation)
  NP80_2977 [ptsH] -> nagE; NP80_2978 [manXa] (phosphorylation)
  NP80_2978 [manXa] is linked to D-Mannose 6-phosphate (relation type not given)
  nagE is linked to N-Acetyl-D-glucosamine 6-phosphate (relation type not given)
  ptsP -> ptsP/NP80_2977 [ptsH] (phosphorylation)
  D-Mannose is linked to NP80_2978 [manXa] (relation type not given)
  N-Acetyl-D-glucosamine is linked to nagE (relation type not given)
  Nitrogen is linked to NP80_2909 [ptsN] (relation type not given)

## Genes
  ptsP (NP80_2976): phosphoenolpyruvate-protein phosphotransferase [K08483; EC 2.7.3.9]
  NP80_2977: phosphocarrier, HPr family protein [K02784]
  nagE (NP80_2937): PTS system, N-acetylglucosamine-specific IIBC component [K02804; EC 2.7.1.193]
  NP80_2978: PTS system fructose IIA component family protein [K02793; EC 2.7.1.191]
  ptsP (NP80_2938): phosphoenolpyruvate-protein phosphotransferase [K23993; EC 2.7.3.9, 2.7.1.202]
  NP80_2909: band 3 cytoplasmic domain protein [K02806; EC 2.7.1.-]

The pathway described above: Phosphotransferase system (PTS) - Burkholderia multivorans ATCC BAA-247
KEGG pathway bmul02060
Class: Environmental Information Processing > Membrane transport
